One subsystem of AGORA2 Streptococcus agalactiae LMG 15085, a genome-scale metabolic model of Streptococcus agalactiae LMG 15085, version 2.01: 6 reactions and 6 genes.

1. glutamate racemase, EC 5.1.1.3
   D-Glutamate <-> L-glutamate  (cytosol)
   Genes: 1154819.3.1519.peg

2. L-Alanine Transaminase, EC 2.6.1.2
   2-Oxoglutarate + L-alanine <-> L-glutamate + Pyruvate  (cytosol)
   Genes: 1154819.3.1441.peg

3. ATP:L-glutamate 1-phosphotransferase
   ATP + L-glutamate + H+ <-> ADP + L-Glutamyl 1-phosphate  (cytosol)
   Genes: QOR44_RS08600 or SAG0084_RS113470

4. Glutamine Synthetase, EC 6.3.1.2
   ATP + L-glutamate + Ammonium -> ADP + L-glutamine + H+ + phosphate  (cytosol)
   Genes: 1154819.3.1357_18.peg

5. glutamate dehydrogenase (NADP), EC 1.4.1.4
   L-glutamate + H2O + NADP+ <-> 2-Oxoglutarate + H+ + NADPH + Ammonium  (cytosol)
   Genes: 1154819.3.845_8.peg

6. 1-pyrroline-5-carboxylate dehydrogenase, EC 1.5.1.12
   1-Pyrroline-5-carboxylate + 2 H2O + NAD+ -> L-glutamate + H+ + NADH  (cytosol)

Subsystem: Glutamate metabolism